AGORA2 Helicobacter pylori HP116Bi: Beta-alanine metabolism
Organism: Helicobacter pylori HP116Bi
5 reactions and 5 genes.
Reactions are grouped by the subsystem they have in other AGORA2 strains.

1. Aminobutyraldehyde Dehydrogenase, EC 1.2.1.-, 1.2.1.19, 1.2.1.3
   4-Aminobutanal + H2O + NAD+ => 4-Aminobutanoate + 2 H+ + NADH  (cytoplasm)
   Genes: WP_001981381.1 or WP_002208392.1 or HMPREF1437_RS04725

2. 4-Aminobutyraldehyde:nad[c]+ oxidoreductase, EC 1.2.1.3
   4-Aminobutanal + H2O + NADP+ <=> 4-Aminobutanoate + 2 H+ + NADPH  (cytoplasm)
   Genes: WP_001981381.1

3. Aspartate 1-Decarboxylase, EC 4.1.1.11, 4.1.1.15
   L-aspartate + H+ => beta-alanine + CO2  (cytoplasm)
   Genes: 1159065.3.433.peg

4. beta-Alanyl-N(pai)-methyl-L-histidine hydrolase
   Anserine + H2O <=> 3-Methylhistidine + beta-alanine  (cytoplasm)
   Genes: HMPREF1437_RS02930

5. Beta-Aminopropion Aldehyde:NAD+ Oxidoreductase
   beta-Aminopropion aldehyde + H2O + NAD+ => beta-alanine + 2 H+ + NADH  (cytoplasm)
   Genes: WP_001981381.1